test (arendma/Crekapp): Selenoamino acid metabolism
Organism: an organism or community that the file does not name
45 reactions and 18 genes.

1. Selenite:ferredoxin oxidoreductase, cytosol, EC 1.8.7.1
   6 Reduced ferredoxin + Selenite → 6 Oxidized ferredoxin + 6 H+ + 3 H2O + Selenide  (cytosol)
   Genes: (A0A2K3DGU2 and A8JFX3) or (A0A2K3DGU2 and A0A2K3D298) or (A0A2K3DGU2 and A8J2J6)

2. O3-Acetyl-L-serine acetate-lyase (adding hydrogen sulfide), cytosol (arm)
   O-Acetyl-L-serine + Selenide → pmet_ACSERL  (cytosol)
   Genes: A8JFA4 or A8ISA9 or A0A2K3DX63 or A0A2K3DH20

3. O3-Acetyl-L-serine acetate-lyase (adding hydrogen sulfide), cytosol (No1)
   1.1973e-06 prot_A8JFA4 + pmet_ACSERL → Acetate + 2 H+ + Selenocysteine  (cytosol)
   Genes: A8JFA4

4. O3-Acetyl-L-serine acetate-lyase (adding hydrogen sulfide), cytosol (reversible) (arm)
   Acetate + 2 H+ + Selenocysteine → pmet_ACSERL_REV  (cytosol)
   Genes: A8JFA4 or A8ISA9 or A0A2K3DX63 or A0A2K3DH20

5. O3-Acetyl-L-serine acetate-lyase (adding hydrogen sulfide), cytosol (reversible) (No1)
   7.6313e-07 prot_A8JFA4 + pmet_ACSERL_REV → O-Acetyl-L-serine + Selenide  (cytosol)
   Genes: A8JFA4

6. O3-Acetyl-L-serine acetate-lyase (adding hydrogen sulfide), cytosol (reversible) (No2)
   7.6313e-07 prot_A8ISA9 + pmet_ACSERL_REV → O-Acetyl-L-serine + Selenide  (cytosol)
   Genes: A8ISA9

7. O3-Acetyl-L-serine acetate-lyase (adding hydrogen sulfide), cytosol (reversible) (No3)
   7.6313e-07 prot_A0A2K3DX63 + pmet_ACSERL_REV → O-Acetyl-L-serine + Selenide  (cytosol)
   Genes: A0A2K3DX63

8. O3-Acetyl-L-serine acetate-lyase (adding hydrogen sulfide), cytosol (reversible) (No4)
   7.6313e-07 prot_A0A2K3DH20 + pmet_ACSERL_REV → O-Acetyl-L-serine + Selenide  (cytosol)
   Genes: A0A2K3DH20

9. O-Acetylhomoserine succinate-lyase (adding cysteine), cytosol (No1)
   O-Acetyl-L-homoserine + Selenocysteine + 2.2957e-06 prot_A8J355 → Acetate + Selenocystathionine  (cytosol)
   Genes: A8J355

10. Selenocystathionine L-homocysteine-lyase (deaminating), cytosol, EC 4.4.1.8
   H2O + Selenocystathionine → H+ + Ammonium + Pyruvate + Selenohomocysteine  (cytosol)
   Genes: A0A2K3CUB3

11. Se-Adenosylselenohomocysteine hydrolase (reversible) (No1)
   Adenosine + H+ + Selenohomocysteine + 6.4599e-05 prot_A8IXE0 → H2O + Se-Adenosylselenohomocysteine  (cytosol)
   Genes: A8IXE0

12. Se-Adenosylselenohomocysteine hydrolase (No1)
   H2O + Se-Adenosylselenohomocysteine + 6.4599e-05 prot_A8IXE0 → Adenosine + H+ + Selenohomocysteine  (cytosol)
   Genes: A8IXE0

13. O-Phosphorylhomoserine succinate-lyase (adding cysteine), cytosol (No1)
   H+ + O-Phospho-L-homoserine + Selenocysteine + 2.2957e-06 prot_A8J355 → Phosphate + Selenocystathionine  (cytosol)
   Genes: A8J355

14. Selenocysteine reductase (arm)
   H+ + Pyridoxine phosphate + Selenocysteine → pmet_SELCYSLY2  (cytosol)
   Genes: A0A2K3D4F5 or A0A2K3DJ46

15. Selenocysteine reductase (No1)
   pmet_SELCYSLY2 + 1.8519e-05 prot_A0A2K3D4F5 → L-Alanine + Pyridoxal phosphate + Selenide  (cytosol)
   Genes: A0A2K3D4F5

16. Selenocysteine reductase (No2)
   pmet_SELCYSLY2 + 1.8519e-05 prot_A0A2K3DJ46 → L-Alanine + Pyridoxal phosphate + Selenide  (cytosol)
   Genes: A0A2K3DJ46

17. O-Succinyl-L-homoserine succinate-lyase (adding cysteine), cytosol (No1)
   Selenocysteine + O-Succinyl-L-homoserine + 2.2957e-06 prot_A8J355 → Selenocystathionine + Succinate  (cytosol)
   Genes: A8J355

18. O3-Acetyl-L-serine acetate-lyase (adding hydrogen sulfide), cytosol (No2)
   1.1973e-06 prot_A8ISA9 + pmet_ACSERL → Acetate + 2 H+ + Selenocysteine  (cytosol)
   Genes: A8ISA9

19. O3-Acetyl-L-serine acetate-lyase (adding hydrogen sulfide), cytosol (No3)
   1.1973e-06 prot_A0A2K3DX63 + pmet_ACSERL → Acetate + 2 H+ + Selenocysteine  (cytosol)
   Genes: A0A2K3DX63

20. O3-Acetyl-L-serine acetate-lyase (adding hydrogen sulfide), cytosol (No4)
   1.1973e-06 prot_A0A2K3DH20 + pmet_ACSERL → Acetate + 2 H+ + Selenocysteine  (cytosol)
   Genes: A0A2K3DH20

21. Selenite:ferredoxin oxidoreductase, mitochondria, EC 1.8.7.1
   6 Reduced ferredoxin + Selenite → 6 Oxidized ferredoxin + 6 H+ + 3 H2O + Selenide  (mitochondria)
   Genes: A0A2K3DGU2 and A8JHR1

22. selenide, water dikinase, EC 2.7.9.3
   ATP + H2O + Selenide → AMP + 2 H+ + Phosphate + Selenophosphate  (mitochondria)
   Genes: A0A2K3CZ09

23. Selenocysteine synthase, EC 2.9.1.1
   Selenophosphate + L-Seryl-tRNA(Sec) → Phosphate + L-Selenocysteinyl-tRNA(Sec)  (mitochondria)

24. O3-Acetyl-L-serine acetate-lyase (adding hydrogen sulfide), mitochondria (arm)
   O-Acetyl-L-serine + Selenide → pmet_ACSERLm  (mitochondria)
   Genes: A8ISA9 or A0A2K3DX63 or A0A2K3DH20

25. O3-Acetyl-L-serine acetate-lyase (adding hydrogen sulfide), mitochondria (No1)
   1.1973e-06 prot_A8ISA9 [cytosol] + pmet_ACSERLm [mitochondria] → Acetate [mitochondria] + 2 H+ [mitochondria] + Selenocysteine [mitochondria]
   Genes: A8ISA9

26. O3-Acetyl-L-serine acetate-lyase (adding hydrogen sulfide), mitochondria (reversible) (arm)
   Acetate + 2 H+ + Selenocysteine → pmet_ACSERLm_REV  (mitochondria)
   Genes: A8ISA9 or A0A2K3DX63 or A0A2K3DH20

27. O3-Acetyl-L-serine acetate-lyase (adding hydrogen sulfide), mitochondria (reversible) (No1)
   7.6313e-07 prot_A8ISA9 [cytosol] + pmet_ACSERLm_REV [mitochondria] → O-Acetyl-L-serine [mitochondria] + Selenide [mitochondria]
   Genes: A8ISA9

28. O3-Acetyl-L-serine acetate-lyase (adding hydrogen sulfide), mitochondria (reversible) (No2)
   7.6313e-07 prot_A0A2K3DX63 [cytosol] + pmet_ACSERLm_REV [mitochondria] → O-Acetyl-L-serine [mitochondria] + Selenide [mitochondria]
   Genes: A0A2K3DX63

29. O3-Acetyl-L-serine acetate-lyase (adding hydrogen sulfide), mitochondria (reversible) (No3)
   7.6313e-07 prot_A0A2K3DH20 [cytosol] + pmet_ACSERLm_REV [mitochondria] → O-Acetyl-L-serine [mitochondria] + Selenide [mitochondria]
   Genes: A0A2K3DH20

30. O3-Acetyl-L-serine acetate-lyase (adding hydrogen sulfide), mitochondria (No2)
   1.1973e-06 prot_A0A2K3DX63 [cytosol] + pmet_ACSERLm [mitochondria] → Acetate [mitochondria] + 2 H+ [mitochondria] + Selenocysteine [mitochondria]
   Genes: A0A2K3DX63

31. O3-Acetyl-L-serine acetate-lyase (adding hydrogen sulfide), mitochondria (No3)
   1.1973e-06 prot_A0A2K3DH20 [cytosol] + pmet_ACSERLm [mitochondria] → Acetate [mitochondria] + 2 H+ [mitochondria] + Selenocysteine [mitochondria]
   Genes: A0A2K3DH20

32. selenocysteine---tRNA ligase (arm)
   ATP + L-Serine + tRNA(Sec) → pmet_SECYSTL  (mitochondria)
   Genes: A0A2K3E0P9 or A8IRT6 or A0A2K3E0P0

33. selenocysteine---tRNA ligase (No1)
   4.0258e-05 prot_A0A2K3E0P9 [cytosol] + pmet_SECYSTL [mitochondria] → AMP [mitochondria] + H+ [mitochondria] + Diphosphate [mitochondria] + L-Seryl-tRNA(Sec) [mitochondria]
   Genes: A0A2K3E0P9

34. selenocysteine---tRNA ligase (No2)
   4.0258e-05 prot_A8IRT6 [cytosol] + pmet_SECYSTL [mitochondria] → AMP [mitochondria] + H+ [mitochondria] + Diphosphate [mitochondria] + L-Seryl-tRNA(Sec) [mitochondria]
   Genes: A8IRT6

35. selenocysteine---tRNA ligase (No3)
   4.0258e-05 prot_A0A2K3E0P0 [cytosol] + pmet_SECYSTL [mitochondria] → AMP [mitochondria] + H+ [mitochondria] + Diphosphate [mitochondria] + L-Seryl-tRNA(Sec) [mitochondria]
   Genes: A0A2K3E0P0

36. Selenocystathionine L-homocysteine-lyase (deaminating), chloroplast, EC 4.4.1.8
   H2O + Selenocystathionine → H+ + Ammonium + Pyruvate + Selenohomocysteine  (chloroplast)
   Genes: A0A2K3CUB3

37. O3-Acetyl-L-serine acetate-lyase (adding hydrogen sulfide), chloroplast (arm)
   O-Acetyl-L-serine + Selenide → pmet_ACSERLh  (chloroplast)
   Genes: A8ISA9 or A0A2K3DX63

38. O3-Acetyl-L-serine acetate-lyase (adding hydrogen sulfide), chloroplast (No1)
   1.1973e-06 prot_A8ISA9 [cytosol] + pmet_ACSERLh [chloroplast] → Acetate [chloroplast] + 2 H+ [chloroplast] + Selenocysteine [chloroplast]
   Genes: A8ISA9

39. O3-Acetyl-L-serine acetate-lyase (adding hydrogen sulfide), chloroplast (reversible) (arm)
   Acetate + 2 H+ + Selenocysteine → pmet_ACSERLh_REV  (chloroplast)
   Genes: A8ISA9 or A0A2K3DX63

40. O3-Acetyl-L-serine acetate-lyase (adding hydrogen sulfide), chloroplast (reversible) (No1)
   7.6313e-07 prot_A8ISA9 [cytosol] + pmet_ACSERLh_REV [chloroplast] → O-Acetyl-L-serine [chloroplast] + Selenide [chloroplast]
   Genes: A8ISA9

41. O3-Acetyl-L-serine acetate-lyase (adding hydrogen sulfide), chloroplast (reversible) (No2)
   7.6313e-07 prot_A0A2K3DX63 [cytosol] + pmet_ACSERLh_REV [chloroplast] → O-Acetyl-L-serine [chloroplast] + Selenide [chloroplast]
   Genes: A0A2K3DX63

42. O-Acetylhomoserine succinate-lyase (adding cysteine), chloroplast (No1)
   O-Acetyl-L-homoserine [chloroplast] + Selenocysteine [chloroplast] + 2.2957e-06 prot_A8J355 [cytosol] → Acetate [chloroplast] + Selenocystathionine [chloroplast]
   Genes: A8J355

43. O-Phosphorylhomoserine succinate-lyase (adding cysteine), chloroplast (No1)
   H+ [chloroplast] + O-Phospho-L-homoserine [chloroplast] + Selenocysteine [chloroplast] + 2.2957e-06 prot_A8J355 [cytosol] → Phosphate [chloroplast] + Selenocystathionine [chloroplast]
   Genes: A8J355

44. O-Succinyl-L-homoserine succinate-lyase (adding cysteine), chloroplast (No1)
   Selenocysteine [chloroplast] + O-Succinyl-L-homoserine [chloroplast] + 2.2957e-06 prot_A8J355 [cytosol] → Selenocystathionine [chloroplast] + Succinate [chloroplast]
   Genes: A8J355

45. O3-Acetyl-L-serine acetate-lyase (adding hydrogen sulfide), chloroplast (No2)
   1.1973e-06 prot_A0A2K3DX63 [cytosol] + pmet_ACSERLh [chloroplast] → Acetate [chloroplast] + 2 H+ [chloroplast] + Selenocysteine [chloroplast]
   Genes: A0A2K3DX63

Genes: A0A2K3CUB3, A0A2K3DGU2, A8JFX3, A0A2K3D298, A8J2J6, A8JHR1, A0A2K3CZ09, A8JFA4, A8ISA9, A0A2K3DX63, A0A2K3DH20, A8IXE0, A8J355, A0A2K3D4F5, A0A2K3DJ46, A0A2K3E0P9, A8IRT6, A0A2K3E0P0